AGORA2 Salmonella enterica subsp enterica serovar Agona str 22 H 04: Purine catabolism
Organism: Salmonella enterica subsp enterica serovar Agona str 22 H 04
17 reactions and 23 genes.

1. 5aizc decarboxylase (5AIZCDC), EC 4.1.1.21
   5-amino-1-(5-phospho-D-ribosyl)imidazole-4-carboxylate + proton -> 5-amino-1-(5-phospho-D-ribosyl)imidazole + Carbon dioxide  (cytosol)
   Genes: (SA22_RS10850 and SA22_RS10855) or SA22_RS10850 or SA22_RS10855

2. 5-Hydroxyisourate amidohydrolase (5HISAH)
   5-Hydroxyisourate + Water <-> 5-Hydroxy-2-oxo-4-ureido-2,5-dihydro-1H-imidazole-5-carboxylate + proton  (cytosol)
   Genes: WP_000459942.1 or SA22_RS21445 or WP_000126601.1

3. Adenosine Deaminase (ADA), EC 3.5.4.4
   Adenosine + Water + proton -> Inosine + Ammonium  (cytosol)
   Genes: SA22_RS09700 or WP_000565565.1

4. Purine-Nucleoside Phosphorylase (Inosine) (PUNP5), EC 2.4.2.1, 2.4.2.15
   Inosine + hydrogenphosphate <-> Hypoxanthine + alpha-D-Ribose 1-phosphate  (cytosol)
   Genes: SA22_RS16035 or SA22_RS19665 or (WP_000224864.1 or WP_001119748.1)

5. Purine-Nucleoside Phosphorylase (Deoxyinosine) (PUNP6), EC 2.4.2.1, 2.4.2.4
   Deoxyinosine + hydrogenphosphate <-> 2-Deoxy-D-ribose 1-phosphate + Hypoxanthine  (cytosol)
   Genes: SA22_RS16035 or SA22_RS19665 or (WP_001119748.1 or WP_000224864.1)

6. Purine-Nucleoside Phosphorylase (Deoxyadenosine) (PUNP2), EC 2.4.2.1
   2-deoxyadenosine + hydrogenphosphate <-> 2-Deoxy-D-ribose 1-phosphate + Adenine  (cytosol)
   Genes: SA22_RS16035 or SA22_RS19665 or (WP_001119748.1 or WP_000224864.1)

7. Purine-Nucleoside Phosphorylase (Deoxyguanosine) (PUNP4), EC 2.4.2.1, 2.4.2.4
   Deoxyguanosine + hydrogenphosphate <-> 2-Deoxy-D-ribose 1-phosphate + Guanine  (cytosol)
   Genes: SA22_RS16035 or SA22_RS19665 or (WP_001119748.1 or WP_000224864.1)

8. Guanine Deaminase (GUAD), EC 3.5.4.3
   Guanine + Water + proton -> Ammonium + Xanthine  (cytosol)
   Genes: WP_000565565.1 or SA22_RS09700

9. Xanthine phosphoribosyltransferase, reversible (XPPTr), EC 2.4.2.22, 2.4.2.8
   Diphosphate + Xanthosine 5-phosphate <-> 5-Phospho-alpha-D-ribose 1-diphosphate + Xanthine  (cytosol)
   Genes: SA22_RS26780 or SA22_RS26365 or WP_001292018.1

10. Purine-Nucleoside Phosphorylase (Guanosine) (PUNP3), EC 2.4.2.1, 2.4.2.15
   Guanosine + hydrogenphosphate <-> Guanine + alpha-D-Ribose 1-phosphate  (cytosol)
   Genes: SA22_RS16035 or SA22_RS19665 or (WP_001119748.1 or WP_000224864.1)

11. Purine nucleoside:orthophosphate ribosyltransferase (PNSDOPRT)
   Nebularine + hydrogenphosphate <-> Purine + alpha-D-Ribose 1-phosphate  (cytosol)
   Genes: WP_001119748.1 or WP_000224864.1

12. adenosine hydrolase (ADNUC), EC 3.2.2.8
   Adenosine + Water -> Adenine + D-ribose  (cytosol)
   Genes: SA22_RS15645

13. allantoinase (ALLTN), EC 3.5.2.5
   Allantoin + Water -> allantoate + proton  (cytosol)
   Genes: SA22_RS10800

14. Allantoate amidinohydrolase (ALLTAH), EC 3.5.3.4
   allantoate + Water <-> (-)-Ureidoglycolate + Urea  (cytosol)
   Genes: WP_000195681.1

15. ureidoglycolate dehydrogenase (URDGLYCD), EC 1.1.1.154
   Nicotinamide adenine dinucleotide + (-)-Ureidoglycolate -> proton + Nicotinamide adenine dinucleotide - reduced + Oxalureate  (cytosol)
   Genes: (SA22_RS10825 or WP_000703929.1 or WP_000104231.1) or (SA22_RS10825 or WP_000703929.1 or WP_000104231.1)

16. (S)-urdglyc[c]:nad[c]P+ oxidoreductase (URDGLYCR), EC 1.1.1.154
   Nicotinamide adenine dinucleotide phosphate + (-)-Ureidoglycolate <-> proton + Nicotinamide adenine dinucleotide phosphate - reduced + Oxalureate  (cytosol)
   Genes: (SA22_RS10825 or WP_000703929.1 or WP_000104231.1) or (SA22_RS10825 or WP_000703929.1 or WP_000104231.1)

17. 5-Nucleotidase (IMP) (NTD11), EC 3.1.3.5, 3.1.3.99
   Water + IMP -> Inosine + hydrogenphosphate  (cytosol)
   Genes: SA22_RS23860 or SA22_RS10660 or SA22_RS15730

Genes: SA22_RS10850, SA22_RS10855, WP_000459942.1, SA22_RS21445, WP_000126601.1, SA22_RS09700, WP_000565565.1, SA22_RS15645, WP_000195681.1, SA22_RS10800, SA22_RS23860, SA22_RS10660, SA22_RS15730, WP_001119748.1, WP_000224864.1, SA22_RS16035, SA22_RS19665, SA22_RS10825, WP_000703929.1, WP_000104231.1, SA22_RS26780, SA22_RS26365, WP_001292018.1